NAD metabolism in Arcobacter butzleri JV22
Subsystem of AGORA2 Arcobacter butzleri JV22, a genome-scale metabolic model of Arcobacter butzleri JV22, version 2.01. It holds 13 reactions and 9 genes.

1. L-aspartate oxidase, EC 1.4.3.16
   L-aspartate + H2O + O2 → Hydrogen peroxide + Ammonium + Oxaloacetate  (cytosol)
   Genes: HMPREF9401_RS00515
   MetaNetX MNXR81763

2. L-aspartate oxidase, EC 1.4.3.16
   L-aspartate + Fumarate → H+ + Iminoaspartate + Succinate  (cytosol)

3. quinolinate synthase, EC 4.1.99.-
   Dihydroxyacetone phosphate + Iminoaspartate → 2 H2O + phosphate + quinolinate(2-)  (cytosol)
   Genes: 888827.3.1895.peg
   MetaNetX MNXR84092

4. Nicotinate-Nucleotide Diphosphorylase (Carboxylating), EC 2.4.2.19
   2 H+ + 5-Phospho-alpha-D-ribose 1-diphosphate + quinolinate(2-) → CO2 + Nicotinate D-ribonucleotide + Diphosphate  (cytosol)
   Genes: 888827.3.1896.peg
   Rhea 12736; KEGG R03348; MetaNetX MNXR101980

5. Nicotinate-Nucleotide Adenylyltransferase, EC 2.7.7.1, 2.7.7.18
   ATP + H+ + Nicotinate D-ribonucleotide → Deamino-NAD+ + Diphosphate  (cytosol)
   Genes: 888827.3.1985.peg
   Rhea 22863; KEGG R03005; MetaNetX MNXR101978

6. NAD synthase (nh3), EC 6.3.1.5, 6.3.5.1
   ATP + Deamino-NAD+ + Ammonium → AMP + H+ + NAD+ + Diphosphate  (cytosol)
   Genes: 888827.3.853.peg
   Rhea 21191; KEGG R00189; MetaNetX MNXR101897

7. Nicotinate-nucleotide dimethylbenzimidazole phosphoribosyltransferase, EC 2.4.2.21
   5,6-Dimethylbenzimidazole + Nicotinate D-ribonucleotide → N1-(5-Phospho-alpha-D-ribosyl)-5,6-dimethylbenzimidazole + H+ + Nicotinate  (cytosol)
   Genes: HMPREF9401_RS09995
   MetaNetX MNXR3837

8. NAPRTase, EC 2.4.2.11
   H+ + Nicotinate + 5-Phospho-alpha-D-ribose 1-diphosphate → Nicotinate D-ribonucleotide + Diphosphate  (cytosol)
   MetaNetX MNXR101910

9. nucleotide phosphatase, EC 2.4.2.1
   H+ + Nicotinate + alpha-D-Ribose 1-phosphate ⇌ Nicotinate D-ribonucleoside + phosphate  (cytosol)
   Genes: HMPREF9401_RS05285
   MetaNetX MNXR3856

10. L-aspartate oxidase, EC 1.4.3.16
   L-aspartate + O2 → Hydrogen peroxide + H+ + Iminoaspartate  (cytosol)
   Genes: 888827.3.521.peg
   MetaNetX MNXR81767

11. NAD Kinase, EC 2.7.1.23
   ATP + NAD+ → ADP + H+ + NADP+  (cytosol)
   Genes: HMPREF9401_RS11365
   Rhea 18632; KEGG R00104; MetaNetX MNXR101882

12. NAD kinase (dTTP), EC 2.7.1.23
   dTTP + NAD+ → dTDP + H+ + NADP+  (cytosol)
   Genes: HMPREF9401_RS11365
   MetaNetX MNXR94325

13. Purine-Nucleoside Phosphorylase, EC 2.4.2.-, 2.4.2.1
   phosphate + N-Ribosylnicotinamide ⇌ H+ + Nicotinamide + alpha-D-Ribose 1-phosphate  (cytosol)
   Genes: HMPREF9401_RS05285
   KEGG R02294; MetaNetX MNXR103048